Path2Models BMID000000141631: Phenylalanine, tyrosine and tryptophan biosynthesis
Organism: Rhizobium etli (strain CFN 42 / ATCC 51251)
35 reactions and 56 genes.
The model assigns no subsystems; reactions are grouped by the KEGG pathway of their KEGG reaction, so a group may be only a fragment of its pathway. Arrows are two-way because the pipeline did not curate directions.

1. L-serine hydro-lyase [adding 1-C-(indol-3-yl)glycerol 3-phosphate; L-tryptophan and glyceraldehyde-3-phosphate-forming] (MNXR5139_i), EC 4.2.1.20
   H2O + D-glyceraldehyde 3-phosphate + L-tryptophan zwitterion <=> L-serine + (1S,2R)-1-C-(indol-3-yl)glycerol 3-phosphate(2-)  (intracellular)
   Genes: RHE_CH00021 or RHE_CH00022 or MetaCyc_GJJ0_21_MONOMER or MetaCyc_GJJ0_22_MONOMER

2. (1S,2R)-1-C-(indol-3-yl)glycerol 3-phosphate D-glyceraldehyde-3-phosphate-lyase (MNXR5141_i), EC 4.1.2.8, 4.2.1.20
   indole + D-glyceraldehyde 3-phosphate <=> (1S,2R)-1-C-(indol-3-yl)glycerol 3-phosphate(2-)  (intracellular)
   Genes: RHE_CH00022 or MetaCyc_GJJ0_21_MONOMER or MetaCyc_GJJ0_22_MONOMER

3. 1-(2-Carboxyphenylamino)-1-deoxy-D-ribulose-5-phosphate carboxy-lyase(cyclizing) (MNXR3091_i), EC 4.1.1.48
   H(+) + 1-(2-carboxylatophenylamino)-1-deoxy-D-ribulose 5-phosphate(3-) <=> CO(2) + H2O + (1S,2R)-1-C-(indol-3-yl)glycerol 3-phosphate(2-)  (intracellular)
   Genes: RHE_CH02175 or MetaCyc_GJJ0_2186_MONOMER

4. prephenate hydro-lyase (decarboxylating; phenylpyruvate-forming) (MNXR4404_i), EC 1.3.1.12, 4.2.1.51, 4.2.1.91
   H(+) + prephenate <=> CO(2) + H2O + keto-phenylpyruvate  (intracellular)
   Genes: RHE_CH00131 or MetaCyc_GJJ0_132_MONOMER

5. L-arogenate hydro-lyase (decarboxylating; L-phenylalanine-forming) (MNXR8552_i), EC 4.2.1.51, 4.2.1.91
   H(+) + L-arogenate(1-) <=> CO(2) + H2O + L-phenylalanine  (intracellular)
   Genes: RHE_CH00131

6. Prephenate:NAD+ oxidoreductase(decarboxylating) (MNXR4402_i), EC 1.3.1.12, 1.3.1.43, 1.3.1.52
   prephenate + NAD(+) <=> NADH(2-) + CO(2) + 3-(4-hydroxyphenyl)pyruvate  (intracellular)
   Genes: RHE_CH03809 or MetaCyc_GJJ0_3827_MONOMER

7. L-tyrosine:2-oxoglutarate aminotransferase (MNXR32524_i), EC 2.6.1.1, 2.6.1.5, 2.6.1.57, 2.6.1.9
   2-oxoglutarate + L-tyrosine zwitterion <=> 3-(4-hydroxyphenyl)pyruvate + L-glutamate  (intracellular)
   Genes: RHE_CH02998 or RHE_PC00186 or RHE_CH01331 or RHE_CH03810 or RHE_CH04010 or RHE_PD00233 or RHE_PF00273

8. Prephenate:NADP+ oxidoreductase(decarboxylating) (MNXR4403_i), EC 1.3.1.13, 1.3.1.43
   CO(2) + 3-(4-hydroxyphenyl)pyruvate + NADPH <=> NADP(+) + prephenate  (intracellular)
   Genes: RHE_CH03809

9. Shikimate:NADP+ 3-oxidoreductase (MNXR55917_i), EC 1.1.1.25, 1.1.1.282
   H(+) + NADPH + 3-Dehydroshikimate <=> NADP(+) + shikimate  (intracellular)
   Genes: RHE_CH00003 or RHE_CH02291 or RHE_PC00214 or RHE_CH03394 or MetaCyc_GJJ0_5797_MONOMER or MetaCyc_GJJ0_3_MONOMER or MetaCyc_GJJ0_2302_MONOMER

10. L-arogenate:NADP+ oxidoreductase (MNXR8606_i), EC 1.3.1.43, 1.3.1.78, 1.3.1.79
   CO(2) + NADPH + L-tyrosine zwitterion <=> NADP(+) + L-arogenate(1-)  (intracellular)
   Genes: RHE_CH03809

11. L-arogenate:2-oxoglutarate aminotransferase (MNXR8691_i), EC 2.6.1.57, 2.6.1.78
   oxaloacetate + L-arogenate(1-) <=> L-aspartate(1-) + prephenate  (intracellular)
   Genes: RHE_PF00273

12. Chorismate pyruvatemutase (MNXR1159_i), EC 5.4.99.5
   chorismate(2-) <=> prephenate  (intracellular)
   Genes: RHE_CH03958 or MetaCyc_GJJ0_3976_MONOMER

13. L-arogenate:2-oxoglutarate aminotransferase (MNXR33976_i), EC 2.6.1.79
   2-oxoglutarate + L-arogenate(1-) <=> prephenate + L-glutamate  (intracellular)
   Genes: RHE_PF00273

14. L-Phenylalanine:2-oxoglutarate aminotransferase (MNXR32168_i), EC 2.6.1.1, 2.6.1.24, 2.6.1.42, 2.6.1.5, 2.6.1.57, 2.6.1.58, 2.6.1.60, 2.6.1.7, 2.6.1.9
   2-oxoglutarate + L-phenylalanine <=> keto-phenylpyruvate + L-glutamate  (intracellular)
   Genes: RHE_PF00273 or RHE_CH01331 or RHE_CH03810 or RHE_CH04010 or RHE_PD00233 or RHE_CH02998 or RHE_PC00186 or MetaCyc_GJJ0_6130_MONOMER or MetaCyc_GJJ0_5769_MONOMER or MetaCyc_GJJ0_571_MONOMER or MetaCyc_GJJ0_1884_MONOMER or MetaCyc_GJJ0_3011_MONOMER or MetaCyc_GJJ0_4417_MONOMER

15. Chorismate pyruvate-lyase (amino-accepting) (MNXR32743_i), EC 4.1.3.27
   H(+) + anthranilate + pyruvate + L-glutamate <=> chorismate(2-) + L-glutamine zwitterion  (intracellular)
   Genes: RHE_CH03075 or MetaCyc_GJJ0_3089_MONOMER

16. 5-O-(1-Carboxyvinyl)-3-phosphoshikimate phosphate-lyase (chorismate-forming) (MNXR1160_i), EC 4.2.3.5
   chorismate(2-) + phosphate <=> 5-O-(1-carboxylatovinyl)-3-phosphonatoshikimate  (intracellular)
   Genes: RHE_CH00935 or MetaCyc_GJJ0_944_MONOMER

17. Phosphoenolpyruvate:3-phosphoshikimate 5-O-(1-carboxyvinyl)-transferase (MNXR4464_i), EC 2.5.1.19
   3-phosphoshikimate + phosphoenolpyruvate <=> 5-O-(1-carboxylatovinyl)-3-phosphonatoshikimate + phosphate  (intracellular)
   Genes: RHE_CH00884 or MetaCyc_GJJ0_893_MONOMER

18. chorismate pyruvate-lyase (amino-accepting; anthranilate-forming) (MNXR729_i), EC 4.1.3.27
   H(+) + anthranilate + H2O + pyruvate <=> NH4(+) + chorismate(2-)  (intracellular)
   Genes: RHE_CH03075

19. L-phenylalanine:NAD+ oxidoreductase (deaminating) (MNXR7121_i), EC 1.4.1.20, 1.4.1.9
   H2O + NAD(+) + L-phenylalanine <=> H(+) + NADH(2-) + NH4(+) + keto-phenylpyruvate  (intracellular)
   Genes: RHE_CH01331 or RHE_CH02998 or RHE_CH03810 or RHE_CH04010 or RHE_PC00186 or RHE_PD00233 or RHE_PF00273

20. L-arogenate:NAD+ oxidoreductase (MNXR7251_i), EC 1.3.1.43, 1.3.1.79
   NADH(2-) + CO(2) + L-tyrosine zwitterion <=> L-arogenate(1-) + NAD(+)  (intracellular)
   Genes: RHE_CH03809

21. shikimate:NAD+ 3-oxidoreductase (MNXR56274_i), EC 1.1.1.-, 1.1.1.25, 1.1.1.282
   H(+) + NADH(2-) + 3-Dehydroshikimate <=> shikimate + NAD(+)  (intracellular)
   Genes: RHE_CH00003 or RHE_CH02291 or RHE_CH03394 or RHE_PC00214

22. ATP:shikimate 3-phosphotransferase (MNXR4842_i), EC 2.7.1.71
   H(+) + 3-phosphoshikimate + ADP <=> ATP + shikimate  (intracellular)
   Genes: RHE_CH03826 or MetaCyc_GJJ0_3844_MONOMER

23. Shikimate:pyrroloquinoline-quinone 3-oxidoreductase (MNXR59365_i), EC 1.1.5.8, 1.1.99.25
   3-Dehydroshikimate + pyrroloquinoline quinol(3-) <=> pyrroloquinoline quinone + shikimate  (intracellular)
   Genes: RHE_CH03394 or RHE_CH00003 or RHE_CH02291 or RHE_PC00214

24. Quinate:pyrroloquinoline-quinone 3-oxidoreductase (MNXR4557_i), EC 1.1.5.8, 1.1.99.25
   (-)-quinate + pyrroloquinoline quinone <=> (-)-3-dehydroquinate + pyrroloquinoline quinol(3-)  (intracellular)
   Genes: RHE_CH03394

25. 3-Dehydroquinate hydro-lyase (MNXR55233_i), EC 4.2.1.10
   H2O + 3-Dehydroshikimate <=> (-)-3-dehydroquinate  (intracellular)
   Genes: RHE_CH01871 or RHE_CH02289 or MetaCyc_GJJ0_1882_MONOMER or MetaCyc_GJJ0_2300_MONOMER

26. 2-Dehydro-3-deoxy-D-arabino-heptonate 7-phosphate phosphate-lyase (cyclyzing) (MNXR1594_i), EC 4.2.3.4, 4.6.1.3
   (-)-3-dehydroquinate + phosphate <=> 7-phospho-2-dehydro-3-deoxy-D-arabino-heptonate  (intracellular)
   Genes: RHE_CH03825 or MetaCyc_GJJ0_3843_MONOMER

27. Phosphoenolpyruvate:D-erythrose-4-phosphate C-(1-carboxyvinyl)transferase (phosphate hydrolysing, 2-carboxy-2-oxoethyl-forming) (MNXR1486_i), EC 2.5.1.54, 4.1.2.15
   H2O + D-erythrose 4-phosphate(2-) + phosphoenolpyruvate <=> 7-phospho-2-dehydro-3-deoxy-D-arabino-heptonate + phosphate  (intracellular)
   Genes: RHE_CH02369 or RHE_CH02375 or MetaCyc_GJJ0_2380_MONOMER or MetaCyc_GJJ0_2386_MONOMER

28. L-Phenylalanine:oxygen oxidoreductase (deaminating) (MNXR10200_i), EC 1.4.3.2
   H2O + dioxygen + L-phenylalanine <=> NH4(+) + keto-phenylpyruvate + hydrogen peroxide  (intracellular)
   Genes: RHE_CH01331 or RHE_CH02998 or RHE_CH03810 or RHE_CH04010 or RHE_PC00186 or RHE_PD00233 or RHE_PF00273

29. L-Tyrosine:oxygen oxidoreductase (deaminating) (MNXR14134_i), EC 1.4.3.2
   H(+) + H2O + dioxygen + L-tyrosine zwitterion <=> H(+) + NH4(+) + 3-(4-hydroxyphenyl)pyruvate + hydrogen peroxide  (intracellular)
   Genes: RHE_CH01331 or RHE_CH02998 or RHE_CH03810 or RHE_CH04010 or RHE_PC00186 or RHE_PD00233 or RHE_PF00273

30. L-tyrosine:pyruvate aminotransferase (MNXR18726_i), EC 2.6.1.58
   pyruvate + L-tyrosine zwitterion <=> 3-(4-hydroxyphenyl)pyruvate + L-alanine zwitterion  (intracellular)
   Genes: RHE_CH01331 or RHE_CH02998 or RHE_CH03810 or RHE_CH04010 or RHE_PC00186 or RHE_PD00233 or RHE_PF00273

31. L-phenylalanine:pyruvate aminotransferase (MNXR8072_i), EC 2.6.1.58
   pyruvate + L-phenylalanine <=> keto-phenylpyruvate + L-alanine zwitterion  (intracellular)
   Genes: RHE_CH01331 or RHE_CH02998 or RHE_CH03810 or RHE_CH04010 or RHE_PC00186 or RHE_PD00233 or RHE_PF00273

32. L-Phenylalanine,tetrahydrobiopterin:oxygen oxidoreductase (4-hydroxylating) (MNXR4243_i), EC 1.14.16.1
   5,6,7,8-tetrahydrobiopterin + dioxygen + L-phenylalanine <=> H2O + D-erythro-7,8-dihydrobiopterin + L-tyrosine zwitterion  (intracellular)
   Genes: RHE_CH01742

33. L-serine hydro-lyase (adding indole; L-tryptophan-forming) (MNXR5140_i), EC 4.2.1.122, 4.2.1.20
   H2O + L-tryptophan zwitterion <=> indole + L-serine  (intracellular)
   Genes: RHE_CH00021 or RHE_CH00022 or MetaCyc_GJJ0_21_MONOMER or MetaCyc_GJJ0_22_MONOMER

34. N-(5-Phospho-D-ribosyl)anthranilate:pyrophosphate phosphoribosyl-transferase (MNXR55047_i), EC 2.4.2.18
   anthranilate + 5-phosphoribosyl diphosphate <=> diphosphate(3-) + N-(5-phosphonato-beta-D-ribosyl)anthranilate  (intracellular)
   Genes: RHE_CH02174 or MetaCyc_GJJ0_2185_MONOMER

35. N-(5-Phospho-beta-D-ribosyl)anthranilate ketol-isomerase (MNXR4422_i), EC 5.3.1.24
   N-(5-phosphonato-beta-D-ribosyl)anthranilate <=> 1-(2-carboxylatophenylamino)-1-deoxy-D-ribulose 5-phosphate(3-)  (intracellular)
   Genes: RHE_CH00020 or MetaCyc_GJJ0_1246_MONOMER or MetaCyc_GJJ0_20_MONOMER